Cardiolipin Biosynthesis CL(i-12:0/i-18:0/i-22:0/a-25:0) (SMP0053293, PW054201)

Organism: Homo sapiens
Category: Disease

Summary:
Cardiolipin (CL) is an important component of the inner mitochondrial membrane where it constitutes about 20% of the total lipid composition. It is essential for the optimal function of numerous enzymes that are involved in mitochondrial energy metabolism. (Wikipedia) Cardiolipin biosynthesis occurs mainly in the mitochondria, but there also exists an alternative synthesis route for CDP-diacylglycerol that takes place in the endoplasmic reticulum. This second route may supplement this pathway. All membrane-localized enzymes are coloured dark green in the image. First, dihydroxyacetone phosphate (or glycerone phosphate) from glycolysis is used by the cytosolic enzyme glycerol-3-phosphate dehydrogenase [NAD(+)] to synthesize sn-glycerol 3-phosphate. Second, the mitochondrial outer membrane enzyme glycerol-3-phosphate acyltransferase esterifies an acyl-group to the sn-1 position of sn-glycerol 3-phosphate to form 1-acyl-sn-glycerol 3-phosphate (lysophosphatidic acid or LPA). Third, the enzyme 1-acyl-sn-glycerol-3-phosphate acyltransferase converts LPA into phosphatidic acid (PA or 1,2-diacyl-sn-glycerol 3-phosphate) by esterifying an acyl-group to the sn-2 position of the glycerol backbone. PA is then transferred to the inner mitochondrial membrane to continue cardiolipin synthesis. Fourth, magnesium-dependent phosphatidate cytidylyltransferase catalyzes the conversion of PA into CDP-diacylglycerol. Fifth, CDP-diacylglycerol--glycerol-3-phosphate 3-phosphatidyltransferase synthesizes phosphatidylglycerophosphate (PGP). Sixth, phosphatidylglycerophosphatase and protein-tyrosine phosphatase dephosphorylates PGP to form phosphatidylglycerol (PG). Last, cardiolipin synthase catalyzes the synthesis of cardiolipin by transferring a phosphatidyl group from a second CDP-diacylglycerol to PG. It requires a divalent metal cation cofactor. Newly synthesized cardiolipins undergo remodeling, a process carried out by the enzyme tafazzin. A mutated tafazzin gene disrupts this post-synthetic remodeling and causes Barth syndrome (BTHS), an X-linked human disease (PMID: 16973164). BTHS patients seem to lack acyl specificity and consequently, many potential cardiolipin species can exist (PMID: 16226238).

Reactions and transport:
1. NADH + Dihydroxyacetone phosphate + Hydrogen Ion => NAD + Glycerol 3-phosphate; catalysed by Glycerol-3-phosphate dehydrogenase [NAD(+)], cytoplasmic (GPD1)
2. Isododecanoyl-CoA + Glycerol 3-phosphate => Coenzyme A + LPA(i-12:0/0:0); catalysed by Glycerol-3-phosphate acyltransferase 1, mitochondrial (GPAM)
3. LPA(i-12:0/0:0) + Isooctadecanoyl-CoA => Coenzyme A + PA(i-12:0/i-18:0); catalysed by 1-acyl-sn-glycerol-3-phosphate acyltransferase epsilon (AGPAT5)
4. Cytidine triphosphate + PA(i-12:0/i-18:0) => CDP-DG(i-12:0/i-18:0) + Pyrophosphate; catalysed by Phosphatidate cytidylyltransferase 2 (CDS2); EC 2.7.7.41
5. CDP-DG(i-12:0/i-18:0) + Glycerol 3-phosphate => Cytidine monophosphate + PGP(i-12:0/i-18:0); catalysed by CDP-diacylglycerol--glycerol-3-phosphate 3-phosphatidyltransferase, mitochondrial (PGS1); EC 2.7.8.5
6. Water + PGP(i-12:0/i-18:0) => PG(i-12:0/i-18:0) + Phosphate; catalysed by Phosphatidylglycerophosphatase and protein-tyrosine phosphatase 1 (PTPMT1)
7. PG(i-12:0/i-18:0) + CDP-DG(i-22:0/a-25:0) => Cytidine monophosphate + CL(i-12:0/i-18:0/i-22:0/a-25:0); catalysed by Cardiolipin synthase (CRLS1)

Linked pathways:
Glycolysis via Dihydroxyacetone phosphate

Proteins:
Phosphatidate cytidylyltransferase 2 (CDS2, O95674); Cardiolipin synthase (CRLS1, Q9UJA2); CDP-diacylglycerol--glycerol-3-phosphate 3-phosphatidyltransferase, mitochondrial (PGS1, Q32NB8); Glycerol-3-phosphate acyltransferase 1, mitochondrial (GPAM, Q9HCL2); Glycerol-3-phosphate dehydrogenase [NAD(+)], cytoplasmic (GPD1, P21695); Phosphatidylglycerophosphatase and protein-tyrosine phosphatase 1 (PTPMT1, Q8WUK0); 1-acyl-sn-glycerol-3-phosphate acyltransferase epsilon (AGPAT5, Q9NUQ2)

Metabolites:
CDP-DG(i-12:0/i-18:0); CDP-DG(i-22:0/a-25:0); CL(i-12:0/i-18:0/i-22:0/a-25:0); Coenzyme A; Cytidine monophosphate; Cytidine triphosphate; Dihydroxyacetone phosphate; Glycerol 3-phosphate; Hydrogen Ion; Isododecanoyl-CoA; Isooctadecanoyl-CoA; LPA(i-12:0/0:0); NAD; NADH; PA(i-12:0/i-18:0); PG(i-12:0/i-18:0); PGP(i-12:0/i-18:0); Phosphate; Pyrophosphate; Water

References:
PMID 16678169, PMID 21173190, PMID 22409430, PMID 18238778, PMID 16460752, PMID 24549054, PMID 7772607, PMID 14702039, PMID 17974005